Glyoxylate and dicarboxylate metabolism in an organism or community that the file does not name
Subsystem of Model Exported from COBRA Toolbox (WalhoutLab/eFPA), a genome-scale metabolic model of an organism or community that the file does not name. It holds 7 reactions and 6 genes.

- H2O + 2-Phosphoglycolate => Phosphate + Glycolate in the cytoplasm. RC01334 (EC 3.1.3.18), encoded by C53A3.2 or F44E7.2 or K09H11.7.
- O2 + Glycolate => Hydrogen peroxide + Glyoxylate in the cytoplasm. RC00475 (EC 1.1.3.15), encoded by F41E6.5.
- H+ + Hydroxypyruvate => CO2 + Glycolaldehyde in the cytoplasm. RC01393 (EC 4.1.1.40), encoded by unknown gene.
- Isocitrate <=> Succinate + Glyoxylate in the mitochondrion. RM00479 (EC 4.1.3.1), encoded by icl-1.
- H2O + Glyoxylate + Acetyl-CoA => H+ + CoA + L-Malate in the mitochondrion. RM00472 (EC 2.3.3.9), encoded by icl-1.
- H+ + Hydroxypyruvate => CO2 + Glycolaldehyde in the mitochondrion. RM01393 (EC 4.1.1.40), encoded by unknown gene.
- 2-Phosphoglycolate => in the cytoplasm. SNK0069, encoded by NA.